Protein export - Candidatus Portiera aleyrodidarum AF-CAI
KEGG pathway pli03060
Organism: Candidatus Portiera aleyrodidarum AF-CAI (Prokaryotes > Bacteria > other Gammaproteobacteria > Portiera)
Genes are placed on KEGG's reference pathway by orthology. The organism may not use every step.
Class: Genetic Information Processing > Folding, sorting and degradation

The protein export is the active transport of proteins from the cytoplasm to the exterior of the cell, or to the periplasmic compartment in Gram-negative bacteria. The sec dependent pathway is the general protein export system that transports newly synthesized proteins into or across the cell membrane. The translocation channel is formed from a conserved trimeric membrane protein complex, called the Sec61/SecY complex. The twin-arginine translocation (Tat) pathway is another protein transport system that transports folded proteins in bacteria, archaea, and chloroplasts. Many Tat systems comprise three functionally different membrane proteins, TatA, TatB, and TatC, but TatA and TatE seem to have overlapping functions, with TatA having by far the more important role.

Genes
* secA (PLF_264): Protein translocase subunit SecA [K03070; EC 7.4.2.8]
* secE (PLF_151): preprotein translocase subunit SecE [K03073]
* secY (PLF_118): preprotein translocase subunit SecY [K03076]
* lspA (PLF_105): Lipoprotein signal peptidase [K03101; EC 3.4.23.36]
* yidC (PLF_277): YidC/Oxa1 family membrane protein insertase [K03217]
